Pathway: Metabolic pathways - Pseudomonas marincola (part 4 of 8)
KEGG pathway pmao01100
Organism: Pseudomonas marincola (Prokaryotes > Bacteria > other Gammaproteobacteria > Pseudomonas)
The steps and any description are KEGG's general ones. This genome's genes are matched to them by orthology.
Only part of this genome's gene assignments is listed here.

Dissimilatory nitrate reduction, nitrate => ammonia (module M00530, complete in this genome)
(1) Nitrate <=> Nitrite. Nitrite + Acceptor + H2O <=> Nitrate + Reduced acceptor (R00798, EC 1.7.99.-). Catalysed by nitrate reductase / nitrite oxidoreductase, alpha subunit: narG (PMYSY11_3032); nitrate reductase / nitrite oxidoreductase, beta subunit: narH (PMYSY11_3031); assimilatory nitrate reductase catalytic subunit: PMYSY11_2547; nitrate reductase gamma subunit: narI (PMYSY11_3029); nitrate reductase (cytochrome): napA (PMYSY11_2848); nitrate reductase (cytochrome), electron transfer subunit: napB (PMYSY11_2849). Alternatively: Nitrate + Hydroquinone <=> Nitrite + Quinone + H2O (R09497, EC 1.7.5.1). Catalysed by nitrate reductase / nitrite oxidoreductase, alpha subunit: narG; nitrate reductase / nitrite oxidoreductase, beta subunit: narH; nitrate reductase gamma subunit: narI. Alternatively: 2 Ferrocytochrome + Nitrate <=> 2 Ferricytochrome + Nitrite + H2O (R03071, EC 1.9.6.1). Catalysed by nitrate reductase (cytochrome): napA.
(2) Nitrite <=> Ammonia. Ammonia + 3 NAD+ + 2 H2O <=> Nitrite + 3 NADH + 3 H+ (R00787, EC 1.7.1.15, 1.7.1.4). Catalysed by nitrite reductase (NADH) large subunit: nirB (PMYSY11_2112); nitrite reductase (NADH) small subunit: PMYSY11_2113; nitrite reductase [NAD(P)H] small subunit: PMYSY11_2546; nitrite reductase [NAD(P)H] large subunit: nasD (PMYSY11_2545).

Leucine biosynthesis, 2-oxoisovalerate => 2-oxoisocaproate (module M00432, complete in this genome)
(1) 3-Methyl-2-oxobutanoic acid + Acetyl-CoA <=> alpha-Isopropylmalate. alpha-Isopropylmalate + CoA <=> Acetyl-CoA + 3-Methyl-2-oxobutanoic acid + H2O (R01213, EC 2.3.3.13). Catalysed by 2-isopropylmalate synthase: leuA (PMYSY11_1024), leuA (PMYSY11_3583).
(2) alpha-Isopropylmalate => (2R,3S)-3-Isopropylmalate. alpha-Isopropylmalate <=> 2-Isopropylmaleate + H2O (R03968, EC 4.2.1.33). Catalysed by 3-isopropylmalate/(R)-2-methylmalate dehydratase large subunit: leuC (PMYSY11_2929); 3-isopropylmalate/(R)-2-methylmalate dehydratase small subunit: leuD (PMYSY11_2928). Then: (2R,3S)-3-Isopropylmalate <=> 2-Isopropylmaleate + H2O (R04001, EC 4.2.1.33). Catalysed by 3-isopropylmalate/(R)-2-methylmalate dehydratase large subunit: leuC; 3-isopropylmalate/(R)-2-methylmalate dehydratase small subunit: leuD.
(3) (2R,3S)-3-Isopropylmalate <=> 4-Methyl-2-oxopentanoate. (2R,3S)-3-Isopropylmalate + NAD+ <=> (2S)-2-Isopropyl-3-oxosuccinate + NADH + H+ (R04426, EC 1.1.1.85). Catalysed by 3-isopropylmalate dehydrogenase: leuB (PMYSY11_2927). Then: 4-Methyl-2-oxopentanoate + CO2 <=> (2S)-2-Isopropyl-3-oxosuccinate (R01652). Non-enzymatic.

Fatty acid biosynthesis, initiation (module M00082, complete in this genome)
(1) Acetyl-CoA <=> Malonyl-CoA. ATP + Acetyl-CoA + HCO3- <=> ADP + Orthophosphate + Malonyl-CoA (R00742, EC 6.4.1.2). Catalysed by acetyl-CoA carboxylase, biotin carboxylase subunit: accC (PMYSY11_3978); acetyl-CoA carboxylase carboxyl transferase subunit alpha: accA (PMYSY11_3254); acetyl-CoA carboxylase carboxyl transferase subunit beta: accD (PMYSY11_2921); acetyl-CoA carboxylase biotin carboxyl carrier protein: accB (PMYSY11_3977).
(2) Malonyl-CoA <=> Malonyl-[acyl-carrier protein]. Malonyl-CoA + Acyl-carrier protein <=> CoA + Malonyl-[acyl-carrier protein] (R01626, EC 2.3.1.39). Catalysed by [acyl-carrier-protein] S-malonyltransferase: fabD (PMYSY11_1996).
(3) From the substrate of step 1: Acetyl-CoA <=> Acetyl-[acyl-carrier protein]. Reaction R01624.
(4) Acetyl-[acyl-carrier protein] + Malonyl-[acyl-carrier protein] <=> Acetoacetyl-[acp]. Reaction R04355 (fabB, PMYSY11_4108, fabF, PMYSY11_4111), as in step 1 of module M00083.
Alternative to steps 3-4: Acetyl-CoA + Malonyl-[acyl-carrier protein] <=> Acetoacetyl-[acp]. Acetyl-CoA + Malonyl-[acyl-carrier protein] <=> Acetoacetyl-[acp] + CoA + CO2 (R10707, EC 2.3.1.180). Catalysed by acetoacetyl-[acyl-carrier protein] synthase: fabY (PMYSY11_0364).

dTDP-L-Rha biosynthesis, Glc-1P => dTDP-L-Rha (module M00793, complete in this genome)
(1) D-Glucose 1-phosphate <=> dTDP-glucose. dTTP + D-Glucose 1-phosphate <=> Diphosphate + dTDP-glucose (R02328, EC 2.7.7.24). Catalysed by glucose-1-phosphate thymidylyltransferase: rffH (PMYSY11_1879).
(2) dTDP-glucose <=> dTDP-4-oxo-6-deoxy-D-glucose. dTDP-glucose <=> dTDP-4-oxo-6-deoxy-D-glucose + H2O (R06513, EC 4.2.1.46). Catalysed by dTDP-glucose 4,6-dehydratase: rffG (PMYSY11_1880).
(3) dTDP-4-oxo-6-deoxy-D-glucose <=> dTDP-4-dehydro-beta-L-rhamnose (R06514, EC 5.1.3.13). Catalysed by dTDP-4-dehydrorhamnose 3,5-epimerase: rfbC (PMYSY11_1878).
(4) dTDP-4-dehydro-beta-L-rhamnose <=> dTDP-L-rhamnose. dTDP-L-rhamnose + NADP+ <=> dTDP-4-dehydro-beta-L-rhamnose + NADPH + H+ (R02777, EC 1.1.1.133). Catalysed by dTDP-4-dehydrorhamnose reductase: PMYSY11_0739, rfbD (PMYSY11_1877).

Lipoic acid biosynthesis, plants and bacteria, octanoyl-ACP => dihydrolipoyl-E2/H (module M00881, complete in this genome)
(1) Octanoyl-[acp] <=> [Lipoyl-carrier protein E2]-N6-octanoyl-L-lysine. Octanoyl-[acp] + Lipoyl-carrier protein E2 <=> [Lipoyl-carrier protein E2]-N6-octanoyl-L-lysine + Acyl-carrier protein (R12427, EC 2.3.1.181). Catalysed by lipoyl(octanoyl) transferase: lipB (PMYSY11_3531).
(2) [Lipoyl-carrier protein E2]-N6-octanoyl-L-lysine <=> Enzyme N6-(dihydrolipoyl)lysine. [Lipoyl-carrier protein E2]-N6-octanoyl-L-lysine + [Fe-S] cluster scaffold protein carrying a [4Fe-4S]2+ cluster + 2 S-Adenosyl-L-methionine + 2 Reduced [2Fe-2S] ferredoxin + 8 H+ <=> Enzyme N6-(dihydrolipoyl)lysine + [Fe-S] cluster scaffold protein + 2 Hydrogen sulfide + 4 Fe2+ + 2 L-Methionine + 2 5'-Deoxyadenosine + 2 Oxidized [2Fe-2S] ferredoxin (R12423, EC 2.8.1.8). Catalysed by lipoyl synthase: lipA (PMYSY11_3530).
(3) From the substrate of step 1: Octanoyl-[acp] <=> [Glycine cleavage system H]-N6-octanoyl-L-lysine. Octanoyl-[acp] + Glycine cleavage system H <=> [Glycine cleavage system H]-N6-octanoyl-L-lysine + Acyl-carrier protein (R12428, EC 2.3.1.181). Catalysed by lipoyl(octanoyl) transferase: lipB.
(4) [Glycine cleavage system H]-N6-octanoyl-L-lysine <=> Dihydrolipoylprotein. [Glycine cleavage system H]-N6-octanoyl-L-lysine + [Fe-S] cluster scaffold protein carrying a [4Fe-4S]2+ cluster + 2 S-Adenosyl-L-methionine + 2 Reduced [2Fe-2S] ferredoxin + 8 H+ <=> Dihydrolipoylprotein + [Fe-S] cluster scaffold protein + 2 Hydrogen sulfide + 4 Fe2+ + 2 L-Methionine + 2 5'-Deoxyadenosine + 2 Oxidized [2Fe-2S] ferredoxin (R12424, EC 2.8.1.8). Catalysed by lipoyl synthase: lipA.

UDP-L-FucNAc biosynthesis, UDP-GlcNAc => UDP-L-FucNAc (module M00923, complete in this genome)
(1) UDP-N-acetyl-alpha-D-glucosamine <=> UDP-2-acetamido-2,6-dideoxy-beta-L-arabino-hexos-4-ulose. UDP-N-acetyl-alpha-D-glucosamine <=> UDP-2-acetamido-2,6-dideoxy-beta-L-arabino-hexos-4-ulose + H2O (R09697, EC 4.2.1.115). Catalysed by UDP-N-acetylglucosamine 4,6-dehydratase: capD (PMYSY11_1867).
(2) UDP-2-acetamido-2,6-dideoxy-beta-L-arabino-hexos-4-ulose <=> UDP-2-acetamido-2,6-dideoxy-beta-L-lyxo-4-hexulose (R12553, EC 1.1.1.367). Catalysed by UDP-2-acetamido-2,6-beta-L-arabino-hexul-4-ose reductase: wbjC (PMYSY11_1868).
(3) UDP-2-acetamido-2,6-dideoxy-beta-L-lyxo-4-hexulose <=> UDP-2-acetamido-2,6-dideoxy-beta-L-talose. UDP-2-acetamido-2,6-dideoxy-beta-L-lyxo-4-hexulose + NADPH + H+ <=> UDP-2-acetamido-2,6-dideoxy-beta-L-talose + NADP+ (R12552, EC 1.1.1.367). Catalysed by UDP-2-acetamido-2,6-beta-L-arabino-hexul-4-ose reductase: wbjC.
(4) UDP-2-acetamido-2,6-dideoxy-beta-L-talose <=> UDP-N-acetyl-beta-L-fucosamine (R10676, EC 5.1.3.28). Catalysed by UDP-N-acetyl-L-fucosamine synthase: PMYSY11_1869.

Guanine ribonucleotide degradation, GMP => Urate (module M00959, complete in this genome)
(1) GMP <=> Guanosine. GMP + H2O <=> Guanosine + Orthophosphate (R01227, EC 3.1.3.5). Catalysed by 5'-nucleotidase: PMYSY11_2693; 5'/3'-nucleotidase: umpG.
(2) Guanosine <=> Guanine. Guanosine + Orthophosphate <=> Guanine + alpha-D-Ribose 1-phosphate (R02147, EC 2.4.2.1). Catalysed by purine-nucleoside/S-methyl-5'-thioadenosine phosphorylase / adenosine deaminase: pgeF; purine/pyrimidine-nucleoside phosphorylase: ppnP.
(3) Guanine <=> Xanthine. Guanine + H2O <=> Xanthine + Ammonia (R01676, EC 3.5.4.3). Catalysed by guanine deaminase: guaD (PMYSY11_1982).
(4) Xanthine <=> Urate. Reaction R02103 (PMYSY11_1985, PMYSY11_1984), as in step 7 of module M00958.

Ectoine degradation, ectoine => aspartate (module M00919, complete in this genome)
(1) Ectoine <=> N(alpha)-Acetyl-L-2,4-diaminobutyrate. Ectoine + H2O <=> N(alpha)-Acetyl-L-2,4-diaminobutyrate (R09800, EC 3.5.4.44). Catalysed by ectoine hydrolase: doeA (PMYSY11_0800).
(2) N(alpha)-Acetyl-L-2,4-diaminobutyrate <=> L-2,4-Diaminobutanoate. N(alpha)-Acetyl-L-2,4-diaminobutyrate + H2O <=> L-2,4-Diaminobutanoate + Acetate (R09801, EC 3.5.1.125). Catalysed by N2-acetyl-L-2,4-diaminobutanoate deacetylase: doeB (PMYSY11_0799).
(3) L-2,4-Diaminobutanoate <=> L-Aspartate 4-semialdehyde. L-Glutamate + L-Aspartate 4-semialdehyde <=> 2-Oxoglutarate + L-2,4-Diaminobutanoate (R06977, EC 2.6.1.76). Catalysed by L-2,4-diaminobutyrate transaminase: doeD (PMYSY11_0794).
(4) L-Aspartate 4-semialdehyde <=> L-Aspartate. L-Aspartate 4-semialdehyde + NAD+ + H2O <=> L-Aspartate + NADH + H+ (R09805, EC 1.2.1.-). Catalysed by aspartate-semialdehyde dehydrogenase: gabD (PMYSY11_0795).

UDP-MurNAc biosynthesis, anhMurNAc => UDP-MurNAc (module M00996, complete in this genome)
(1) 1,6-Anhydro-N-acetyl-beta-muramate <=> N-Acetylmuramic acid 6-phosphate. ATP + 1,6-Anhydro-N-acetyl-beta-muramate + H2O <=> ADP + N-Acetylmuramic acid 6-phosphate (R12755, EC 2.7.1.170). Catalysed by anhydro-N-acetylmuramic acid kinase: anmK (PMYSY11_0679).
(2) N-Acetylmuramic acid 6-phosphate <=> N-Acetylmuramate. N-Acetylmuramic acid 6-phosphate + H2O <=> N-Acetylmuramate + Orthophosphate (R11785, EC 3.1.3.105). Catalysed by N-acetyl-D-muramate 6-phosphate phosphatase: mupP (PMYSY11_1848).
(3) N-Acetylmuramate <=> N-Acetylmuramic acid alpha-1-phosphate. N-Acetylmuramate + ATP <=> N-Acetylmuramic acid alpha-1-phosphate + ADP (R11024, EC 2.7.1.221). Catalysed by N-acetylmuramate 1-kinase: amgK (PMYSY11_0654).
(4) N-Acetylmuramic acid alpha-1-phosphate <=> UDP-N-acetylmuramate. N-Acetylmuramic acid alpha-1-phosphate + UTP <=> UDP-N-acetylmuramate + Diphosphate (R11025, EC 2.7.7.99). Catalysed by N-acetyl-alpha-D-muramate 1-phosphate uridylyltransferase: murU (PMYSY11_0655).

Serine biosynthesis, glycerate-3P => serine (module M00020, complete in this genome)
(1) 3-Phospho-D-glycerate <=> 3-Phosphonooxypyruvate. 3-Phospho-D-glycerate + NAD+ <=> 3-Phosphonooxypyruvate + NADH + H+ (R01513, EC 1.1.1.95). Catalysed by D-3-phosphoglycerate dehydrogenase / 2-oxoglutarate reductase: serA (PMYSY11_0260).
(2) 3-Phosphonooxypyruvate <=> O-Phospho-L-serine. O-Phospho-L-serine + 2-Oxoglutarate <=> 3-Phosphonooxypyruvate + L-Glutamate (R04173, EC 2.6.1.52). Catalysed by phosphoserine aminotransferase: serC.
(3) O-Phospho-L-serine <=> L-Serine. O-Phospho-L-serine + H2O <=> L-Serine + Orthophosphate (R00582, EC 3.1.3.3). Catalysed by phosphoserine phosphatase: serB (PMYSY11_4039); phosphoserine / homoserine phosphotransferase: PMYSY11_2558.

Phenylalanine biosynthesis, chorismate => phenylpyruvate => phenylalanine (module M00024, complete in this genome)
(1) Chorismate <=> Prephenate (R01715, EC 5.4.99.5). Catalysed by chorismate mutase / prephenate dehydratase: pheA (PMYSY11_1854).
(2) Prephenate <=> Phenylpyruvate. Prephenate <=> Phenylpyruvate + H2O + CO2 (R01373, EC 4.2.1.51). Catalysed by chorismate mutase / prephenate dehydratase: pheA.
(3) Phenylpyruvate <=> L-Phenylalanine. L-Phenylalanine + 2-Oxoglutarate <=> Phenylpyruvate + L-Glutamate (R00694, EC 2.6.1.1, 2.6.1.57, 2.6.1.9). Catalysed by aspartate aminotransferase: phhC; histidinol-phosphate aminotransferase: hisC; aromatic-amino-acid transaminase: tyrB.

Tyrosine biosynthesis, chorismate => arogenate => tyrosine (module M00040, complete in this genome)
(1) Chorismate <=> Prephenate. Reaction R01715 (pheA), as in step 1 of module M00024.
(2) Prephenate <=> L-Arogenate. Oxaloacetate + L-Arogenate <=> L-Aspartate + Prephenate (R01731, EC 2.6.1.57). Catalysed by aromatic-amino-acid transaminase: tyrB.
(3) L-Arogenate <=> L-Tyrosine. L-Arogenate + NAD+ <=> L-Tyrosine + CO2 + NADH + H+ (R00732, EC 1.3.1.43). Catalysed by cyclohexadieny/prephenate dehydrogenase / 3-phosphoshikimate 1-carboxyvinyltransferase: PMYSY11_1856.

Proline biosynthesis, glutamate => proline (module M00015, complete in this genome)
(1) L-Glutamate <=> L-Glutamyl 5-phosphate. ATP + L-Glutamate <=> ADP + L-Glutamyl 5-phosphate (R00239, EC 2.7.2.11). Catalysed by glutamate 5-kinase: proB (PMYSY11_3842).
(2) L-Glutamyl 5-phosphate <=> L-Glutamate 5-semialdehyde. L-Glutamate 5-semialdehyde + Orthophosphate + NADP+ <=> L-Glutamyl 5-phosphate + NADPH + H+ (R03313, EC 1.2.1.41). Catalysed by glutamate-5-semialdehyde dehydrogenase: PMYSY11_1783, proA (PMYSY11_3541).
(3) L-Glutamate 5-semialdehyde <=> (S)-1-Pyrroline-5-carboxylate. L-Glutamate 5-semialdehyde <=> (S)-1-Pyrroline-5-carboxylate + H2O (R03314). Non-enzymatic.
(4) (S)-1-Pyrroline-5-carboxylate <=> L-Proline. L-Proline + NADP+ <=> (S)-1-Pyrroline-5-carboxylate + NADPH + H+ (R01251, EC 1.5.1.2). Catalysed by pyrroline-5-carboxylate reductase: proC (PMYSY11_0445).

UDP-Glc biosynthesis, Glc => UDP-Glc (module M00549, complete in this genome)
(1) alpha-D-Glucose <=> alpha-D-Glucose 6-phosphate. ATP + alpha-D-Glucose <=> ADP + alpha-D-Glucose 6-phosphate (R01786, EC 2.7.1.2). Catalysed by glucokinase: glk (PMYSY11_1916).
(2) alpha-D-Glucose 6-phosphate <=> D-Glucose 1-phosphate. D-Glucose 1-phosphate <=> alpha-D-Glucose 6-phosphate (R00959, EC 5.4.2.2). Catalysed by phosphomannomutase / phosphoglucomutase: PMYSY11_4285.
(3) D-Glucose 1-phosphate <=> UDP-glucose. UTP + D-Glucose 1-phosphate <=> Diphosphate + UDP-glucose (R00289, EC 2.7.7.9). Catalysed by UTP--glucose-1-phosphate uridylyltransferase: galU (PMYSY11_2230).

Betaine biosynthesis, choline => betaine (module M00555, complete in this genome)
(1) Choline <=> Betaine aldehyde. Choline + Acceptor <=> Betaine aldehyde + Reduced acceptor (R01025, EC 1.1.99.1). Catalysed by choline dehydrogenase: betA (PMYSY11_1624), betA (PMYSY11_3950).
(2) Betaine aldehyde <=> Betaine. Betaine aldehyde + NAD+ + H2O <=> Betaine + NADH + 2 H+ (R02565, EC 1.2.1.8). Catalysed by betaine-aldehyde dehydrogenase: betB (PMYSY11_3949). Alternatively: Betaine aldehyde + NADP+ + H2O <=> Betaine + NADPH + 2 H+ (R02566, EC 1.2.1.8). Catalysed by betaine-aldehyde dehydrogenase: betB.

Phosphatidylethanolamine (PE) biosynthesis, PA => PS => PE (module M00093, complete in this genome)
(1) Phosphatidate <=> CDP-diacylglycerol. CTP + Phosphatidate <=> Diphosphate + CDP-diacylglycerol (R01799, EC 2.7.7.41). Catalysed by phosphatidate cytidylyltransferase: cdsA (PMYSY11_3266).
(2) CDP-diacylglycerol <=> Phosphatidylserine. CDP-diacylglycerol + L-Serine <=> CMP + Phosphatidylserine (R01800, EC 2.7.8.8). Catalysed by CDP-diacylglycerol---serine O-phosphatidyltransferase: PMYSY11_3596.
(3) Phosphatidylserine <=> Phosphatidylethanolamine. Phosphatidylserine <=> Phosphatidylethanolamine + CO2 (R02055, EC 4.1.1.65). Catalysed by phosphatidylserine decarboxylase: psd (PMYSY11_4036).

Arginine biosynthesis, ornithine => arginine (module M00844, complete in this genome)
(1) Carbamoyl phosphate + L-Ornithine <=> L-Citrulline. Carbamoyl phosphate + L-Ornithine <=> Orthophosphate + L-Citrulline (R01398, EC 2.1.3.3). Catalysed by ornithine carbamoyltransferase: argI (PMYSY11_0367), argF (PMYSY11_3130).
(2) L-Citrulline + L-Aspartate <=> N-(L-Arginino)succinate. ATP + L-Citrulline + L-Aspartate <=> AMP + Diphosphate + N-(L-Arginino)succinate (R01954, EC 6.3.4.5). Catalysed by argininosuccinate synthase: argG (PMYSY11_3110).
(3) N-(L-Arginino)succinate <=> L-Arginine + Fumarate. N-(L-Arginino)succinate <=> Fumarate + L-Arginine (R01086, EC 4.3.2.1). Catalysed by argininosuccinate lyase: argH (PMYSY11_4232).

GDP-Man biosynthesis, Fru-6P => GDP-Man (module M01000, complete in this genome)
(1) D-Fructose 6-phosphate <=> D-Mannose 6-phosphate. D-Mannose 6-phosphate <=> D-Fructose 6-phosphate (R00772, EC 5.3.1.8). Catalysed by mannose-1-phosphate guanylyltransferase / mannose-6-phosphate isomerase: xanB (PMYSY11_0091).
(2) D-Mannose 6-phosphate <=> D-Mannose 1-phosphate (R01818, EC 5.4.2.8). Catalysed by phosphomannomutase / phosphoglucomutase: PMYSY11_4285.
(3) D-Mannose 1-phosphate <=> GDP-mannose. GTP + D-Mannose 1-phosphate <=> Diphosphate + GDP-mannose (R00885, EC 2.7.7.13). Catalysed by mannose-1-phosphate guanylyltransferase / mannose-6-phosphate isomerase: xanB.

Cysteine biosynthesis, serine => cysteine (module M00021, complete in this genome)
(1) L-Serine <=> O-Acetyl-L-serine. L-Serine + Acetyl-CoA <=> O-Acetyl-L-serine + CoA (R00586, EC 2.3.1.30). Catalysed by serine O-acetyltransferase: cysE (PMYSY11_1003).
(2) O-Acetyl-L-serine + Hydrogen sulfide <=> L-Cysteine. O-Acetyl-L-serine + Hydrogen sulfide <=> L-Cysteine + Acetate (R00897, EC 2.5.1.47). Catalysed by cysteine synthase: cysK (PMYSY11_1795).

Glutathione biosynthesis, glutamate => glutathione (module M00118, complete in this genome)
(1) L-Glutamate <=> gamma-L-Glutamyl-L-cysteine. ATP + L-Glutamate + L-Cysteine <=> ADP + Orthophosphate + gamma-L-Glutamyl-L-cysteine (R00894, EC 6.3.2.2). Catalysed by glutamate---cysteine ligase: gshA (PMYSY11_0302).
(2) gamma-L-Glutamyl-L-cysteine <=> Glutathione. ATP + gamma-L-Glutamyl-L-cysteine + Glycine <=> ADP + Orthophosphate + Glutathione (R00497, EC 6.3.2.3). Catalysed by glutathione synthase: gshB (PMYSY11_0457).

Phosphate acetyltransferase-acetate kinase pathway, acetyl-CoA => acetate (module M00579, complete in this genome)
(1) Acetyl-CoA <=> Acetyl phosphate. Acetyl-CoA + Orthophosphate <=> CoA + Acetyl phosphate (R00230, EC 2.3.1.8). Catalysed by phosphate acetyltransferase: pta (PMYSY11_0937); phosphate acetyltransferase: pta (PMYSY11_0848).
(2) Acetyl phosphate <=> Acetate. ATP + Acetate <=> ADP + Acetyl phosphate (R00315, EC 2.7.2.1). Catalysed by acetate kinase: ackA (PMYSY11_0849).

Proline degradation, proline => glutamate (module M00970, complete in this genome)
(1) L-Proline <=> (S)-1-Pyrroline-5-carboxylate. L-Proline + Quinone <=> (S)-1-Pyrroline-5-carboxylate + Hydroquinone (R01253, EC 1.5.5.2). Catalysed by RHH-type transcriptional regulator, proline utilization regulon repressor / proline dehydrogenase / delta 1-pyrroline-5-carboxylate dehydrogenase: putA (PMYSY11_2960).
(2) (S)-1-Pyrroline-5-carboxylate <=> L-Glutamate 5-semialdehyde. L-Glutamate 5-semialdehyde <=> (S)-1-Pyrroline-5-carboxylate + H2O (R03314). Non-enzymatic.
(3) L-Glutamate 5-semialdehyde <=> L-Glutamate. L-Glutamate 5-semialdehyde + NADP+ + H2O <=> L-Glutamate + NADPH + H+ (R13148, EC 1.2.1.88). Catalysed by RHH-type transcriptional regulator, proline utilization regulon repressor / proline dehydrogenase / delta 1-pyrroline-5-carboxylate dehydrogenase: putA.

Pentose phosphate pathway (Pentose phosphate cycle) (module M00004, partly present)
(1) beta-D-Glucose 6-phosphate <=> D-Glucono-1,5-lactone 6-phosphate. Reaction R02736 (zwf), as in step 1 of module M00008. Alternatively: beta-D-Glucose 6-phosphate + NAD+ <=> D-Glucono-1,5-lactone 6-phosphate + NADH + H+ (R10907, EC 1.1.1.363). Catalysed by glucose-6-phosphate 1-dehydrogenase: zwf.
(2) D-Glucono-1,5-lactone 6-phosphate <=> 6-Phospho-D-gluconate. Reaction R02035 (pgl), as in step 2 of module M00008.
(3) 6-Phospho-D-gluconate <=> D-Ribulose 5-phosphate. Reaction R01528 or R10221.
(4) D-Ribulose 5-phosphate <=> D-Xylulose 5-phosphate. Reaction R01529 (rpe), as in step 4 of module M00007.
(5) From the product of step 3: D-Ribulose 5-phosphate <=> D-Ribose 5-phosphate. Reaction R01056 (rpiA), as in step 5 of module M00007.
(6) D-Ribose 5-phosphate + D-Xylulose 5-phosphate <=> Sedoheptulose 7-phosphate + D-Glyceraldehyde 3-phosphate. Reaction R01641 (tktA), as in step 3 of module M00007.
(7) Sedoheptulose 7-phosphate + D-Glyceraldehyde 3-phosphate <=> D-Erythrose 4-phosphate + D-Fructose 6-phosphate. Reaction R08575 (talB), as in step 2 of module M00007.
(8) D-Erythrose 4-phosphate + D-Xylulose 5-phosphate <=> D-Fructose 6-phosphate + D-Glyceraldehyde 3-phosphate. Reaction R01067 (tktA), as in step 1 of module M00007.
(9) D-Fructose 6-phosphate <=> alpha-D-Glucose 6-phosphate. alpha-D-Glucose 6-phosphate <=> D-Fructose 6-phosphate (R13199, EC 5.3.1.9). Catalysed by glucose-6-phosphate isomerase: pgi (PMYSY11_3650).
(10) alpha-D-Glucose 6-phosphate <=> beta-D-Glucose 6-phosphate (R02739, EC 5.1.3.15, 5.3.1.9). Catalysed by glucose-6-phosphate 1-epimerase: PMYSY11_4402; glucose-6-phosphate isomerase: pgi.

KDO2-lipid A biosynthesis, Raetz pathway, LpxL-LpxM type (module M00060, partly present)
(1) UDP-N-acetyl-alpha-D-glucosamine <=> UDP-3-O-(3-hydroxytetradecanoyl)-N-acetylglucosamine. (3R)-3-Hydroxytetradecanoyl-[acyl-carrier protein] + UDP-N-acetyl-alpha-D-glucosamine <=> Acyl-carrier protein + UDP-3-O-(3-hydroxytetradecanoyl)-N-acetylglucosamine (R04567, EC 2.3.1.129). Catalysed by UDP-N-acetylglucosamine acyltransferase: lpxA (PMYSY11_3259).
(2) UDP-3-O-(3-hydroxytetradecanoyl)-N-acetylglucosamine <=> UDP-3-O-(3-hydroxytetradecanoyl)-D-glucosamine. UDP-3-O-(3-hydroxytetradecanoyl)-N-acetylglucosamine + H2O <=> UDP-3-O-(3-hydroxytetradecanoyl)-D-glucosamine + Acetate (R04587, EC 3.5.1.108). Catalysed by UDP-3-O-[3-hydroxymyristoyl] N-acetylglucosamine deacetylase: lpxC (PMYSY11_1124).
(3) UDP-3-O-(3-hydroxytetradecanoyl)-D-glucosamine <=> UDP-2,3-bis(3-hydroxytetradecanoyl)glucosamine. UDP-3-O-(3-hydroxytetradecanoyl)-D-glucosamine + (3R)-3-Hydroxytetradecanoyl-[acyl-carrier protein] <=> UDP-2,3-bis(3-hydroxytetradecanoyl)glucosamine + Acyl-carrier protein (R04550, EC 2.3.1.191). Catalysed by UDP-3-O-[3-hydroxymyristoyl] glucosamine N-acyltransferase: lpxD (PMYSY11_3261).
(4) UDP-2,3-bis(3-hydroxytetradecanoyl)glucosamine <=> Lipid X. UDP-2,3-bis(3-hydroxytetradecanoyl)glucosamine + H2O <=> UMP + Lipid X (R04549, EC 3.6.1.54). Catalysed by UDP-2,3-diacylglucosamine hydrolase: lpxH (PMYSY11_2527).
(5) UDP-2,3-bis(3-hydroxytetradecanoyl)glucosamine + Lipid X <=> Lipid A disaccharide. UDP-2,3-bis(3-hydroxytetradecanoyl)glucosamine + Lipid X <=> UDP + Lipid A disaccharide (R04606, EC 2.4.1.182). Catalysed by lipid-A-disaccharide synthase: lpxB (PMYSY11_3258).
(6) Lipid A disaccharide <=> 2,3,2'3'-Tetrakis(3-hydroxytetradecanoyl)-D-glucosaminyl-1,6-beta-D-glucosamine 1,4'-bisphosphate. ATP + Lipid A disaccharide <=> ADP + 2,3,2'3'-Tetrakis(3-hydroxytetradecanoyl)-D-glucosaminyl-1,6-beta-D-glucosamine 1,4'-bisphosphate (R04657, EC 2.7.1.130). Catalysed by tetraacyldisaccharide 4'-kinase: lpxK (PMYSY11_2764).
(7) 2,3,2'3'-Tetrakis(3-hydroxytetradecanoyl)-D-glucosaminyl-1,6-beta-D-glucosamine 1,4'-bisphosphate <=> 3-Deoxy-D-manno-octulosonyl-lipid IV(A). 2,3,2'3'-Tetrakis(3-hydroxytetradecanoyl)-D-glucosaminyl-1,6-beta-D-glucosamine 1,4'-bisphosphate + CMP-3-deoxy-D-manno-octulosonate <=> 3-Deoxy-D-manno-octulosonyl-lipid IV(A) + CMP (R04658, EC 2.4.99.12). Catalysed by 3-deoxy-D-manno-octulosonic-acid transferase: waaA (PMYSY11_4054).
(8) 3-Deoxy-D-manno-octulosonyl-lipid IV(A) <=> KDO2-lipid IVA. 3-Deoxy-D-manno-octulosonyl-lipid IV(A) + CMP-3-deoxy-D-manno-octulosonate <=> KDO2-lipid IVA + CMP (R05074, EC 2.4.99.13). Catalysed by 3-deoxy-D-manno-octulosonic-acid transferase: waaA.
(9) KDO2-lipid IVA <=> Lauroyl-KDO2-lipid IV(A). Dodecanoyl-[acyl-carrier protein] + KDO2-lipid IVA <=> Lauroyl-KDO2-lipid IV(A) + Acyl-carrier protein (R05146, EC 2.3.1.241). Catalysed by Kdo2-lipid IVA lauroyltransferase/acyltransferase: PMYSY11_0015, lpxL (PMYSY11_3169).
(10) Lauroyl-KDO2-lipid IV(A) <=> KDO2-lipid A. Reaction R05075.

Reductive citrate cycle (Arnon-Buchanan cycle) (module M00173, partly present)
(1) Acetyl-CoA <=> Pyruvate. Reaction R01196 or R10866.
(2) Pyruvate <=> Phosphoenolpyruvate. ATP + Pyruvate + H2O <=> AMP + Phosphoenolpyruvate + Orthophosphate (R00199, EC 2.7.9.2). Catalysed by pyruvate, water dikinase: ppsA (PMYSY11_2556).
(3) Phosphoenolpyruvate <=> Oxaloacetate. Orthophosphate + Oxaloacetate <=> H2O + Phosphoenolpyruvate + CO2 (R00345, EC 4.1.1.31). Catalysed by phosphoenolpyruvate carboxylase: ppc (PMYSY11_3308).
Alternative to steps 2-3: Pyruvate <=> Oxaloacetate. ATP + Pyruvate + HCO3- <=> ADP + Orthophosphate + Oxaloacetate (R00344, EC 6.4.1.1). Catalysed by pyruvate carboxylase subunit A: accC (PMYSY11_4432); pyruvate carboxylase subunit B: pycB (PMYSY11_4431).
(4) Oxaloacetate <=> (S)-Malate. Reaction R00342.
(5) (S)-Malate <=> Fumarate. Reaction R01082 (PMYSY11_1196, fumC), as in step 9 of module M00009.
(6) Fumarate <=> Succinate. Reaction R02164 (sdhA, sdhB, sdhC), as in step 8 of module M00009.
(7) Succinate <=> Succinyl-CoA. Reaction R00405 (sucD, sucC), as in step 7 of module M00009.
(8) Succinyl-CoA <=> 2-Oxoglutarate. Reaction R01197.
(9) 2-Oxoglutarate <=> Isocitrate. Reaction R00267 (icd), as in step 3 of module M00009.
(10) Isocitrate <=> cis-Aconitate. Reaction R01900 (acnB, acnA), as in step 2 of module M00009.
(11) cis-Aconitate <=> Citrate. Reaction R01325 (acnB, acnA), as in step 2 of module M00009.
(12) Citrate <=> (3S)-Citryl-CoA. Reaction R01322.
(13) (3S)-Citryl-CoA <=> Oxaloacetate + Acetyl-CoA. Reaction R00354.

Methionine biosynthesis, aspartate => homoserine => methionine (module M00017, partly present)
(1) L-Aspartate <=> 4-Phospho-L-aspartate. Reaction R00480 (PMYSY11_3158), as in step 1 of module M00016.
(2) 4-Phospho-L-aspartate <=> L-Aspartate 4-semialdehyde. Reaction R02291 (asd), as in step 2 of module M00016.
(3) L-Aspartate 4-semialdehyde <=> L-Homoserine. Reaction R01773 (hom), as in step 3 of module M00018. Alternatively: Reaction R01775 (hom), as in step 3 of module M00018.
(4) L-Homoserine <=> O-Succinyl-L-homoserine. Succinyl-CoA + L-Homoserine <=> CoA + O-Succinyl-L-homoserine (R01777, EC 2.3.1.46). Catalysed by homoserine O-acetyltransferase/O-succinyltransferase: metXS (PMYSY11_0441).
(5) O-Succinyl-L-homoserine <=> L-Cystathionine. Reaction R03260.
(6) From the product of step 3: L-Homoserine <=> O-Phospho-L-homoserine. Reaction R01771 (PMYSY11_2558, thrB), as in step 4 of module M00018.
(7) O-Phospho-L-homoserine <=> L-Cystathionine. Reaction R13363.
(8) L-Cystathionine <=> L-Homocysteine. Reaction R01286.
(9) L-Homocysteine <=> L-Methionine. 5-Methyltetrahydrofolate + L-Homocysteine <=> Tetrahydrofolate + L-Methionine (R00946, EC 2.1.1.13). Catalysed by 5-methyltetrahydrofolate--homocysteine methyltransferase: metH (PMYSY11_2414). Alternatively: 5-Methyltetrahydropteroyltri-L-glutamate + L-Homocysteine <=> Tetrahydropteroyltri-L-glutamate + L-Methionine (R04405, EC 2.1.1.14). Catalysed by 5-methyltetrahydropteroyltriglutamate--homocysteine methyltransferase: metE (PMYSY11_1472).

C5 isoprenoid biosynthesis, non-mevalonate pathway (module M00096, partly present)
(1) D-Glyceraldehyde 3-phosphate + Pyruvate <=> 1-Deoxy-D-xylulose 5-phosphate. Pyruvate + D-Glyceraldehyde 3-phosphate <=> 1-Deoxy-D-xylulose 5-phosphate + CO2 (R05636, EC 2.2.1.7). Catalysed by 1-deoxy-D-xylulose-5-phosphate synthase: dxs (PMYSY11_0773).
(2) 1-Deoxy-D-xylulose 5-phosphate <=> 2-C-Methyl-D-erythritol 4-phosphate. 2-C-Methyl-D-erythritol 4-phosphate + NADP+ <=> 1-Deoxy-D-xylulose 5-phosphate + NADPH + H+ (R05688, EC 1.1.1.267). Catalysed by 1-deoxy-D-xylulose-5-phosphate reductoisomerase: dxr (PMYSY11_3265).
(3) 2-C-Methyl-D-erythritol 4-phosphate <=> 4-(Cytidine 5'-diphospho)-2-C-methyl-D-erythritol. 2-C-Methyl-D-erythritol 4-phosphate + CTP <=> 4-(Cytidine 5'-diphospho)-2-C-methyl-D-erythritol + Diphosphate (R05633, EC 2.7.7.60). Catalysed by 2-C-methyl-D-erythritol 4-phosphate cytidylyltransferase: ispD (PMYSY11_3248).
(4) 4-(Cytidine 5'-diphospho)-2-C-methyl-D-erythritol <=> 2-Phospho-4-(cytidine 5'-diphospho)-2-C-methyl-D-erythritol. 4-(Cytidine 5'-diphospho)-2-C-methyl-D-erythritol + ATP <=> 2-Phospho-4-(cytidine 5'-diphospho)-2-C-methyl-D-erythritol + ADP (R05634, EC 2.7.1.148). Catalysed by 4-diphosphocytidyl-2-C-methyl-D-erythritol kinase: ispE (PMYSY11_0816).
(5) 2-Phospho-4-(cytidine 5'-diphospho)-2-C-methyl-D-erythritol <=> 2-C-Methyl-D-erythritol 2,4-cyclodiphosphate. 2-Phospho-4-(cytidine 5'-diphospho)-2-C-methyl-D-erythritol <=> 2-C-Methyl-D-erythritol 2,4-cyclodiphosphate + CMP (R05637, EC 4.6.1.12). Catalysed by 2-C-methyl-D-erythritol 2,4-cyclodiphosphate synthase: ispF (PMYSY11_3244).
(6) 2-C-Methyl-D-erythritol 2,4-cyclodiphosphate <=> 1-Hydroxy-2-methyl-2-butenyl 4-diphosphate. 2-C-Methyl-D-erythritol 2,4-cyclodiphosphate + 2 Reduced ferredoxin <=> 1-Hydroxy-2-methyl-2-butenyl 4-diphosphate + H2O + 2 Oxidized ferredoxin (R08689, EC 1.17.7.1). Catalysed by (E)-4-hydroxy-3-methylbut-2-enyl-diphosphate synthase: ispG (PMYSY11_1017). Alternatively: 1-Hydroxy-2-methyl-2-butenyl 4-diphosphate + H2O + Oxidized flavodoxin <=> 2-C-Methyl-D-erythritol 2,4-cyclodiphosphate + Reduced flavodoxin (R10859, EC 1.17.7.3). Catalysed by (E)-4-hydroxy-3-methylbut-2-enyl-diphosphate synthase: ispG.
(7) 1-Hydroxy-2-methyl-2-butenyl 4-diphosphate <=> Isopentenyl diphosphate. 1-Hydroxy-2-methyl-2-butenyl 4-diphosphate + 2 Reduced ferredoxin + 2 H+ <=> Isopentenyl diphosphate + 2 Oxidized ferredoxin + H2O (R05884, EC 1.17.7.4). Catalysed by 4-hydroxy-3-methylbut-2-en-1-yl diphosphate reductase: ispH (PMYSY11_3834).
(8) Isopentenyl diphosphate <=> Dimethylallyl diphosphate. Reaction R01123.

Thiamine biosynthesis, prokaryotes, AIR (+ DXP/glycine) => TMP/TPP (module M00895, partly present)
(1) Sulfur-carrier protein <=> Adenylyl-[sulfur-carrier protein]. Reaction R07459.
(2) Adenylyl-[sulfur-carrier protein] <=> Thiocarboxy-[sulfur-carrier protein]. [Enzyme]-S-sulfanylcysteine + Adenylyl-[sulfur-carrier protein] + Reduced acceptor <=> AMP + Thiocarboxy-[sulfur-carrier protein] + [Enzyme]-cysteine + Acceptor (R07461, EC 2.8.1.4). Catalysed by tRNA uracil 4-sulfurtransferase: thiI (PMYSY11_4169).
(3) New starting compound: Glycine <=> Iminoglycine. Glycine + Oxygen <=> Iminoglycine + Hydrogen peroxide (R07463, EC 1.4.3.19). Catalysed by glycine oxidase: thiO (PMYSY11_3821).
(4) 1-Deoxy-D-xylulose 5-phosphate + Iminoglycine + Thiocarboxy-[sulfur-carrier protein] <=> 2-[(2R,5Z)-2-Carboxy-4-methylthiazol-5(2H)-ylidene]ethyl phosphate. 1-Deoxy-D-xylulose 5-phosphate + Iminoglycine + Thiocarboxy-[sulfur-carrier protein] <=> 2-[(2R,5Z)-2-Carboxy-4-methylthiazol-5(2H)-ylidene]ethyl phosphate + Sulfur-carrier protein + 2 H2O (R10247, EC 2.8.1.10). Catalysed by thiazole synthase: thiG (PMYSY11_0433), thiG (PMYSY11_0932).
(5) 2-[(2R,5Z)-2-Carboxy-4-methylthiazol-5(2H)-ylidene]ethyl phosphate <=> 2-(2-Carboxy-4-methylthiazol-5-yl)ethyl phosphate. Reaction R09977.
(6) New starting compound: Aminoimidazole ribotide <=> 4-Amino-2-methyl-5-(phosphooxymethyl)pyrimidine. Aminoimidazole ribotide + S-Adenosyl-L-methionine <=> 4-Amino-2-methyl-5-(phosphooxymethyl)pyrimidine + 5'-Deoxyadenosine + L-Methionine + Formate + CO (R03472, EC 4.1.99.17). Catalysed by phosphomethylpyrimidine synthase: thiC (PMYSY11_4052).
(7) 4-Amino-2-methyl-5-(phosphooxymethyl)pyrimidine <=> 4-Amino-5-hydroxymethyl-2-methylpyrimidine diphosphate. ATP + 4-Amino-2-methyl-5-(phosphooxymethyl)pyrimidine <=> ADP + 4-Amino-5-hydroxymethyl-2-methylpyrimidine diphosphate (R04509, EC 2.7.4.7). Catalysed by hydroxymethylpyrimidine/phosphomethylpyrimidine kinase: PMYSY11_3512.
(8) 4-Amino-5-hydroxymethyl-2-methylpyrimidine diphosphate + 2-(2-Carboxy-4-methylthiazol-5-yl)ethyl phosphate <=> Thiamin monophosphate. 4-Amino-5-hydroxymethyl-2-methylpyrimidine diphosphate + 2-(2-Carboxy-4-methylthiazol-5-yl)ethyl phosphate <=> Thiamin monophosphate + Diphosphate + CO2 (R10712, EC 2.5.1.3). Catalysed by thiamine-phosphate pyrophosphorylase: thiE (PMYSY11_3513).
(9) Thiamin monophosphate <=> Thiamin diphosphate. ATP + Thiamin monophosphate <=> ADP + Thiamin diphosphate (R00617, EC 2.7.4.16). Catalysed by thiamine-monophosphate kinase: thiL (PMYSY11_0765).

De novo pyrimidine biosynthesis, glutamine (+ PRPP) => UMP (module M00051, partly present)
(1) L-Glutamine <=> Carbamoyl phosphate. 2 ATP + L-Glutamine + HCO3- + H2O <=> 2 ADP + Orthophosphate + L-Glutamate + Carbamoyl phosphate (R00575, EC 6.3.5.5). Catalysed by carbamoyl-phosphate synthase large subunit: carB (PMYSY11_3683); carbamoyl-phosphate synthase small subunit: carA (PMYSY11_3684).
